AGORA 1.03 Acinetobacter baumannii AB0057: Ascorbate and aldarate metabolism
Organism: Acinetobacter baumannii AB0057
5 reactions and 4 genes.

reaction | equation | compartment | EC | gene rule | PMID
L-Arabinonate hydro-lyase | L-Arabinonate <=> 2-Dehydro-3-deoxy-L-pentonate + H2O | cytosol | - | g.1744.peg.1767 | -
galactarate dehydratase | D-Galactarate => 5-Dehydro-4-deoxy-D-glucarate + H2O | cytosol | 4.2.1.42 | g.1744.peg.721 | -
5-Dehydro-4-deoxy-D-glucarate hydro-lyase (decarboxylating) | 5-Dehydro-4-deoxy-D-glucarate + H+ <=> 2,5-Dioxopentanoate + CO2 + H2O | cytosol | - | g.1744.peg.725 | -
glucarate dehydratase | D-glucarate(2-) => 5-Dehydro-4-deoxy-D-glucarate + H2O | cytosol | 4.2.1.40 | g.1744.peg.393 | -
D-glucarate hydro-lyase | D-glucarate(2-) => 2-Dehydro-3-deoxy-D-glucarate + H2O | cytosol | - | g.1744.peg.393 | -